Cardiolipin Biosynthesis CL(22:5(4Z,7Z,10Z,13Z,16Z)/14:0/18:0/20:3(11Z,14Z,17Z)) (SMP0673245)

Organism: Rattus norvegicus
Category: Metabolite Pathway / Metabolic
Propagated by homology from SMP0229594

Summary
Cardiolipin (CL) is an important component of the inner mitochondrial membrane where it constitutes about 20% of the total lipid composition. It is essential for the optimal function of numerous enzymes that are involved in mitochondrial energy metabolism (Wikipedia). Cardiolipin biosynthesis occurs mainly in the mitochondria, but there also exists an alternative synthesis route for CDP-diacylglycerol that takes place in the endoplasmic reticulum. This second route may supplement this pathway. All membrane-localized enzymes are coloured dark green in the image. First, dihydroxyacetone phosphate (or glycerone phosphate) from glycolysis is used by the cytosolic enzyme glycerol-3-phosphate dehydrogenase [NAD(+)] to synthesize sn-glycerol 3-phosphate. Second, the mitochondrial outer membrane enzyme glycerol-3-phosphate acyltransferase esterifies an acyl-group to the sn-1 position of sn-glycerol 3-phosphate to form 1-acyl-sn-glycerol 3-phosphate (lysophosphatidic acid or LPA). Third, the enzyme 1-acyl-sn-glycerol-3-phosphate acyltransferase converts LPA into phosphatidic acid (PA or 1,2-diacyl-sn-glycerol 3-phosphate) by esterifying an acyl-group to the sn-2 position of the glycerol backbone. PA is then transferred to the inner mitochondrial membrane to continue cardiolipin synthesis. Fourth, magnesium-dependent phosphatidate cytidylyltransferase catalyzes the conversion of PA into CDP-diacylglycerol. Fifth, CDP-diacylglycerol--glycerol-3-phosphate 3-phosphatidyltransferase synthesizes phosphatidylglycerophosphate (PGP). Sixth, phosphatidylglycerophosphatase and protein-tyrosine phosphatase dephosphorylates PGP to form phosphatidylglycerol (PG). Last, cardiolipin synthase catalyzes the synthesis of cardiolipin by transferring a phosphatidyl group from a second CDP-diacylglycerol to PG. It requires a divalent metal cation cofactor.

References
PMID 15057822, PMID 22673903, PMID 15489334, PMID 15632090